# Metabolic pathways - Shigella flexneri NCTC1 (serotype 2a) (part 1 of 10)
KEGG pathway sft01100
Organism: Shigella flexneri NCTC1 (serotype 2a) (Prokaryotes > Bacteria > Enterobacteria > Shigella)
Genes are placed on KEGG's reference pathway by orthology. The organism may not use every step.
Class: Pathway map

[Fatty acid biosynthesis, elongation (module M00083, complete in this genome)]
1) Acetyl-[acyl-carrier protein] + Malonyl-[acyl-carrier protein] <=> Acetoacetyl-[acp]. Acetyl-[acyl-carrier protein] + Malonyl-[acyl-carrier protein] <=> Acetoacetyl-[acp] + CO2 + Acyl-carrier protein (R04355, EC 2.3.1.179, 2.3.1.41). Catalysed by 3-oxoacyl-[acyl-carrier-protein] synthase I: fabB (NCTC1_02634); 3-oxoacyl-[acyl-carrier-protein] synthase II: fabF (NCTC1_01152).
2) Acetoacetyl-[acp] <=> (3R)-3-Hydroxybutanoyl-[acyl-carrier protein]. (3R)-3-Hydroxybutanoyl-[acyl-carrier protein] + NADP+ <=> Acetoacetyl-[acp] + NADPH + H+ (R04533, EC 1.1.1.100). Catalysed by 3-oxoacyl-[acyl-carrier protein] reductase: fabG_1 (NCTC1_01150).
3) (3R)-3-Hydroxybutanoyl-[acyl-carrier protein] <=> But-2-enoyl-[acyl-carrier protein]. (3R)-3-Hydroxybutanoyl-[acyl-carrier protein] <=> But-2-enoyl-[acyl-carrier protein] + H2O (R04428, EC 4.2.1.59). Catalysed by 3-hydroxyacyl-[acyl-carrier protein] dehydratase / trans-2-decenoyl-[acyl-carrier protein] isomerase: fabA (NCTC1_00991); 3-hydroxyacyl-[acyl-carrier-protein] dehydratase: fabZ (NCTC1_00176).
4) But-2-enoyl-[acyl-carrier protein] <=> Butyryl-[acp]. Butyryl-[acp] + NAD+ <=> But-2-enoyl-[acyl-carrier protein] + NADH + H+ (R04429, EC 1.3.1.9). Catalysed by enoyl-[acyl-carrier protein] reductase I: fabI (NCTC1_01368). Alternatively: Butyryl-[acp] + NADP+ <=> But-2-enoyl-[acyl-carrier protein] + NADPH + H+ (R04430, EC 1.3.1.10). Catalysed by enoyl-[acyl-carrier protein] reductase I: fabI.
5) Butyryl-[acp] + Malonyl-[acyl-carrier protein] <=> 3-Oxohexanoyl-[acp]. Butyryl-[acp] + Malonyl-[acyl-carrier protein] <=> 3-Oxohexanoyl-[acp] + CO2 + Acyl-carrier protein (R04952, EC 2.3.1.179, 2.3.1.41). Catalysed by 3-oxoacyl-[acyl-carrier-protein] synthase I: fabB; 3-oxoacyl-[acyl-carrier-protein] synthase II: fabF.
6) 3-Oxohexanoyl-[acp] <=> (3R)-3-Hydroxyhexanoyl-[acyl-carrier protein]. (3R)-3-Hydroxyhexanoyl-[acyl-carrier protein] + NADP+ <=> 3-Oxohexanoyl-[acp] + NADPH + H+ (R04953, EC 1.1.1.100). Catalysed by 3-oxoacyl-[acyl-carrier protein] reductase: fabG_1.
7) (3R)-3-Hydroxyhexanoyl-[acyl-carrier protein] <=> trans-Hex-2-enoyl-[acp]. (3R)-3-Hydroxyhexanoyl-[acyl-carrier protein] <=> trans-Hex-2-enoyl-[acp] + H2O (R04954, EC 4.2.1.59). Catalysed by 3-hydroxyacyl-[acyl-carrier protein] dehydratase / trans-2-decenoyl-[acyl-carrier protein] isomerase: fabA; 3-hydroxyacyl-[acyl-carrier-protein] dehydratase: fabZ.
8) trans-Hex-2-enoyl-[acp] <=> Hexanoyl-[acp]. Hexanoyl-[acp] + NAD+ <=> trans-Hex-2-enoyl-[acp] + NADH + H+ (R04955, EC 1.3.1.9). Catalysed by enoyl-[acyl-carrier protein] reductase I: fabI. Alternatively: Hexanoyl-[acp] + NADP+ <=> trans-Hex-2-enoyl-[acp] + NADPH + H+ (R04956, EC 1.3.1.10). Catalysed by enoyl-[acyl-carrier protein] reductase I: fabI.
9) Hexanoyl-[acp] + Malonyl-[acyl-carrier protein] <=> 3-Oxooctanoyl-[acp]. Hexanoyl-[acp] + Malonyl-[acyl-carrier protein] <=> 3-Oxooctanoyl-[acp] + CO2 + Acyl-carrier protein (R04957, EC 2.3.1.179, 2.3.1.41). Catalysed by 3-oxoacyl-[acyl-carrier-protein] synthase I: fabB; 3-oxoacyl-[acyl-carrier-protein] synthase II: fabF.
10) 3-Oxooctanoyl-[acp] <=> (3R)-3-Hydroxyoctanoyl-[acyl-carrier protein]. (3R)-3-Hydroxyoctanoyl-[acyl-carrier protein] + NADP+ <=> 3-Oxooctanoyl-[acp] + NADPH + H+ (R04536, EC 1.1.1.100). Catalysed by 3-oxoacyl-[acyl-carrier protein] reductase: fabG_1.
11) (3R)-3-Hydroxyoctanoyl-[acyl-carrier protein] <=> trans-Oct-2-enoyl-[acp]. (3R)-3-Hydroxyoctanoyl-[acyl-carrier protein] <=> trans-Oct-2-enoyl-[acp] + H2O (R04537, EC 4.2.1.59). Catalysed by 3-hydroxyacyl-[acyl-carrier protein] dehydratase / trans-2-decenoyl-[acyl-carrier protein] isomerase: fabA; 3-hydroxyacyl-[acyl-carrier-protein] dehydratase: fabZ.
12) trans-Oct-2-enoyl-[acp] <=> Octanoyl-[acp]. Octanoyl-[acp] + NAD+ <=> trans-Oct-2-enoyl-[acp] + NADH + H+ (R04958, EC 1.3.1.9). Catalysed by enoyl-[acyl-carrier protein] reductase I: fabI. Alternatively: Octanoyl-[acp] + NADP+ <=> trans-Oct-2-enoyl-[acp] + NADPH + H+ (R04959, EC 1.3.1.10). Catalysed by enoyl-[acyl-carrier protein] reductase I: fabI.
13) Octanoyl-[acp] + Malonyl-[acyl-carrier protein] <=> 3-Oxodecanoyl-[acp]. Octanoyl-[acp] + Malonyl-[acyl-carrier protein] <=> 3-Oxodecanoyl-[acp] + CO2 + Acyl-carrier protein (R04960, EC 2.3.1.179, 2.3.1.41). Catalysed by 3-oxoacyl-[acyl-carrier-protein] synthase I: fabB; 3-oxoacyl-[acyl-carrier-protein] synthase II: fabF.
14) 3-Oxodecanoyl-[acp] <=> (3R)-3-Hydroxydecanoyl-[acyl-carrier protein]. (3R)-3-Hydroxydecanoyl-[acyl-carrier protein] + NADP+ <=> 3-Oxodecanoyl-[acp] + NADPH (R04534, EC 1.1.1.100). Catalysed by 3-oxoacyl-[acyl-carrier protein] reductase: fabG_1.
15) (3R)-3-Hydroxydecanoyl-[acyl-carrier protein] <=> trans-Dec-2-enoyl-[acp]. (3R)-3-Hydroxydecanoyl-[acyl-carrier protein] <=> trans-Dec-2-enoyl-[acp] + H2O (R04535, EC 4.2.1.59). Catalysed by 3-hydroxyacyl-[acyl-carrier protein] dehydratase / trans-2-decenoyl-[acyl-carrier protein] isomerase: fabA; 3-hydroxyacyl-[acyl-carrier-protein] dehydratase: fabZ.
16) trans-Dec-2-enoyl-[acp] <=> Decanoyl-[acp]. Decanoyl-[acp] + NAD+ <=> trans-Dec-2-enoyl-[acp] + NADH + H+ (R04961, EC 1.3.1.9). Catalysed by enoyl-[acyl-carrier protein] reductase I: fabI. Alternatively: Decanoyl-[acp] + NADP+ <=> trans-Dec-2-enoyl-[acp] + NADPH + H+ (R04962, EC 1.3.1.10). Catalysed by enoyl-[acyl-carrier protein] reductase I: fabI.
17) Decanoyl-[acp] + Malonyl-[acyl-carrier protein] <=> 3-Oxododecanoyl-[acp]. Decanoyl-[acp] + Malonyl-[acyl-carrier protein] <=> 3-Oxododecanoyl-[acp] + CO2 + Acyl-carrier protein (R04963, EC 2.3.1.179, 2.3.1.41). Catalysed by 3-oxoacyl-[acyl-carrier-protein] synthase I: fabB; 3-oxoacyl-[acyl-carrier-protein] synthase II: fabF.
18) 3-Oxododecanoyl-[acp] <=> (3R)-3-Hydroxydodecanoyl-[acyl-carrier protein]. (3R)-3-Hydroxydodecanoyl-[acyl-carrier protein] + NADP+ <=> 3-Oxododecanoyl-[acp] + NADPH + H+ (R04964, EC 1.1.1.100). Catalysed by 3-oxoacyl-[acyl-carrier protein] reductase: fabG_1.
19) (3R)-3-Hydroxydodecanoyl-[acyl-carrier protein] <=> trans-Dodec-2-enoyl-[acp]. (3R)-3-Hydroxydodecanoyl-[acyl-carrier protein] <=> trans-Dodec-2-enoyl-[acp] + H2O (R04965, EC 4.2.1.59). Catalysed by 3-hydroxyacyl-[acyl-carrier protein] dehydratase / trans-2-decenoyl-[acyl-carrier protein] isomerase: fabA; 3-hydroxyacyl-[acyl-carrier-protein] dehydratase: fabZ.
20) trans-Dodec-2-enoyl-[acp] <=> Dodecanoyl-[acyl-carrier protein]. Dodecanoyl-[acyl-carrier protein] + NAD+ <=> trans-Dodec-2-enoyl-[acp] + NADH + H+ (R04724, EC 1.3.1.9). Catalysed by enoyl-[acyl-carrier protein] reductase I: fabI. Alternatively: Dodecanoyl-[acyl-carrier protein] + NADP+ <=> trans-Dodec-2-enoyl-[acp] + NADPH + H+ (R04725, EC 1.3.1.10). Catalysed by enoyl-[acyl-carrier protein] reductase I: fabI.
21) Dodecanoyl-[acyl-carrier protein] + Malonyl-[acyl-carrier protein] <=> 3-Oxotetradecanoyl-[acp]. Dodecanoyl-[acyl-carrier protein] + Malonyl-[acyl-carrier protein] <=> 3-Oxotetradecanoyl-[acp] + CO2 + Acyl-carrier protein (R04726, EC 2.3.1.179, 2.3.1.41). Catalysed by 3-oxoacyl-[acyl-carrier-protein] synthase I: fabB; 3-oxoacyl-[acyl-carrier-protein] synthase II: fabF.
22) 3-Oxotetradecanoyl-[acp] <=> (3R)-3-Hydroxytetradecanoyl-[acyl-carrier protein]. (3R)-3-Hydroxytetradecanoyl-[acyl-carrier protein] + NADP+ <=> 3-Oxotetradecanoyl-[acp] + NADPH + H+ (R04566, EC 1.1.1.100). Catalysed by 3-oxoacyl-[acyl-carrier protein] reductase: fabG_1.
23) (3R)-3-Hydroxytetradecanoyl-[acyl-carrier protein] <=> trans-Tetradec-2-enoyl-[acp]. (3R)-3-Hydroxytetradecanoyl-[acyl-carrier protein] <=> trans-Tetradec-2-enoyl-[acp] + H2O (R04568, EC 4.2.1.59). Catalysed by 3-hydroxyacyl-[acyl-carrier protein] dehydratase / trans-2-decenoyl-[acyl-carrier protein] isomerase: fabA; 3-hydroxyacyl-[acyl-carrier-protein] dehydratase: fabZ.
24) trans-Tetradec-2-enoyl-[acp] <=> Tetradecanoyl-[acp]. Tetradecanoyl-[acp] + NAD+ <=> trans-Tetradec-2-enoyl-[acp] + NADH + H+ (R04966, EC 1.3.1.9). Catalysed by enoyl-[acyl-carrier protein] reductase I: fabI. Alternatively: Tetradecanoyl-[acp] + NADP+ <=> trans-Tetradec-2-enoyl-[acp] + NADPH + H+ (R04967, EC 1.3.1.10). Catalysed by enoyl-[acyl-carrier protein] reductase I: fabI.
25) Tetradecanoyl-[acp] + Malonyl-[acyl-carrier protein] <=> 3-Oxohexadecanoyl-[acp]. Tetradecanoyl-[acp] + Malonyl-[acyl-carrier protein] <=> 3-Oxohexadecanoyl-[acp] + CO2 + Acyl-carrier protein (R04968, EC 2.3.1.179, 2.3.1.41). Catalysed by 3-oxoacyl-[acyl-carrier-protein] synthase I: fabB; 3-oxoacyl-[acyl-carrier-protein] synthase II: fabF.
26) 3-Oxohexadecanoyl-[acp] <=> (3R)-3-Hydroxypalmitoyl-[acyl-carrier protein]. (3R)-3-Hydroxypalmitoyl-[acyl-carrier protein] + NADP+ <=> 3-Oxohexadecanoyl-[acp] + NADPH + H+ (R04543, EC 1.1.1.100). Catalysed by 3-oxoacyl-[acyl-carrier protein] reductase: fabG_1.
27) (3R)-3-Hydroxypalmitoyl-[acyl-carrier protein] <=> trans-Hexadec-2-enoyl-[acp]. (3R)-3-Hydroxypalmitoyl-[acyl-carrier protein] <=> trans-Hexadec-2-enoyl-[acp] + H2O (R04544, EC 4.2.1.59). Catalysed by 3-hydroxyacyl-[acyl-carrier protein] dehydratase / trans-2-decenoyl-[acyl-carrier protein] isomerase: fabA; 3-hydroxyacyl-[acyl-carrier-protein] dehydratase: fabZ.
28) trans-Hexadec-2-enoyl-[acp] <=> Hexadecanoyl-[acp]. Hexadecanoyl-[acp] + NAD+ <=> trans-Hexadec-2-enoyl-[acp] + NADH + H+ (R04969, EC 1.3.1.9). Catalysed by enoyl-[acyl-carrier protein] reductase I: fabI. Alternatively: Hexadecanoyl-[acp] + NADP+ <=> trans-Hexadec-2-enoyl-[acp] + NADPH + H+ (R04970, EC 1.3.1.10). Catalysed by enoyl-[acyl-carrier protein] reductase I: fabI.

[beta-Oxidation (module M00087, complete in this genome)]
1) Palmitoyl-CoA <=> trans-Hexadec-2-enoyl-CoA. Palmitoyl-CoA + FAD <=> trans-Hexadec-2-enoyl-CoA + FADH2 (R01279, EC 1.3.99.-). Catalysed by acyl-CoA dehydrogenase: yafH (NCTC1_00285).
2) trans-Hexadec-2-enoyl-CoA <=> (S)-3-Hydroxyhexadecanoyl-CoA. (S)-3-Hydroxyhexadecanoyl-CoA <=> trans-Hexadec-2-enoyl-CoA + H2O (R04738, EC 4.2.1.17). Catalysed by 3-hydroxyacyl-CoA dehydrogenase / enoyl-CoA hydratase / 3-hydroxybutyryl-CoA epimerase: fadJ (NCTC1_02654); 3-hydroxyacyl-CoA dehydrogenase / enoyl-CoA hydratase / 3-hydroxybutyryl-CoA epimerase / enoyl-CoA isomerase: fadB (NCTC1_04239).
3) (S)-3-Hydroxyhexadecanoyl-CoA <=> 3-Oxopalmitoyl-CoA. (S)-3-Hydroxyhexadecanoyl-CoA + NAD+ <=> 3-Oxopalmitoyl-CoA + NADH + H+ (R04737, EC 1.1.1.35). Catalysed by 3-hydroxyacyl-CoA dehydrogenase / enoyl-CoA hydratase / 3-hydroxybutyryl-CoA epimerase: fadJ; 3-hydroxyacyl-CoA dehydrogenase / enoyl-CoA hydratase / 3-hydroxybutyryl-CoA epimerase / enoyl-CoA isomerase: fadB.
4) 3-Oxopalmitoyl-CoA <=> Tetradecanoyl-CoA + Acetyl-CoA. Tetradecanoyl-CoA + Acetyl-CoA <=> CoA + 3-Oxopalmitoyl-CoA (R03991, EC 2.3.1.16). Catalysed by acetyl-CoA acyltransferase: fadI (NCTC1_02655), fadA (NCTC1_04238).
5) Tetradecanoyl-CoA <=> trans-Tetradec-2-enoyl-CoA. Tetradecanoyl-CoA + FAD <=> trans-Tetradec-2-enoyl-CoA + FADH2 (R03990, EC 1.3.99.-). Catalysed by acyl-CoA dehydrogenase: yafH.
6) trans-Tetradec-2-enoyl-CoA <=> (S)-3-Hydroxytetradecanoyl-CoA. (S)-3-Hydroxytetradecanoyl-CoA <=> trans-Tetradec-2-enoyl-CoA + H2O (R04740, EC 4.2.1.17). Catalysed by 3-hydroxyacyl-CoA dehydrogenase / enoyl-CoA hydratase / 3-hydroxybutyryl-CoA epimerase: fadJ; 3-hydroxyacyl-CoA dehydrogenase / enoyl-CoA hydratase / 3-hydroxybutyryl-CoA epimerase / enoyl-CoA isomerase: fadB.
7) (S)-3-Hydroxytetradecanoyl-CoA <=> 3-Oxotetradecanoyl-CoA. (S)-3-Hydroxytetradecanoyl-CoA + NAD+ <=> 3-Oxotetradecanoyl-CoA + NADH (R04739, EC 1.1.1.35). Catalysed by 3-hydroxyacyl-CoA dehydrogenase / enoyl-CoA hydratase / 3-hydroxybutyryl-CoA epimerase: fadJ; 3-hydroxyacyl-CoA dehydrogenase / enoyl-CoA hydratase / 3-hydroxybutyryl-CoA epimerase / enoyl-CoA isomerase: fadB.
8) 3-Oxotetradecanoyl-CoA <=> Lauroyl-CoA + Acetyl-CoA. Lauroyl-CoA + Acetyl-CoA <=> CoA + 3-Oxotetradecanoyl-CoA (R03858, EC 2.3.1.16). Catalysed by acetyl-CoA acyltransferase: fadI, fadA.
9) Lauroyl-CoA <=> 2-trans-Dodecenoyl-CoA. Lauroyl-CoA + FAD <=> 2-trans-Dodecenoyl-CoA + FADH2 (R03857, EC 1.3.99.-). Catalysed by acyl-CoA dehydrogenase: yafH.
10) 2-trans-Dodecenoyl-CoA <=> (S)-3-Hydroxydodecanoyl-CoA. (S)-3-Hydroxydodecanoyl-CoA <=> 2-trans-Dodecenoyl-CoA + H2O (R04170, EC 4.2.1.17). Catalysed by 3-hydroxyacyl-CoA dehydrogenase / enoyl-CoA hydratase / 3-hydroxybutyryl-CoA epimerase: fadJ; 3-hydroxyacyl-CoA dehydrogenase / enoyl-CoA hydratase / 3-hydroxybutyryl-CoA epimerase / enoyl-CoA isomerase: fadB.
11) (S)-3-Hydroxydodecanoyl-CoA <=> 3-Oxododecanoyl-CoA. (S)-3-Hydroxydodecanoyl-CoA + NAD+ <=> 3-Oxododecanoyl-CoA + NADH + H+ (R04741, EC 1.1.1.35). Catalysed by 3-hydroxyacyl-CoA dehydrogenase / enoyl-CoA hydratase / 3-hydroxybutyryl-CoA epimerase: fadJ; 3-hydroxyacyl-CoA dehydrogenase / enoyl-CoA hydratase / 3-hydroxybutyryl-CoA epimerase / enoyl-CoA isomerase: fadB.
12) 3-Oxododecanoyl-CoA <=> Decanoyl-CoA + Acetyl-CoA. Decanoyl-CoA + Acetyl-CoA <=> CoA + 3-Oxododecanoyl-CoA (R04742, EC 2.3.1.16). Catalysed by acetyl-CoA acyltransferase: fadI, fadA.
13) Decanoyl-CoA <=> trans-Dec-2-enoyl-CoA. Decanoyl-CoA + FAD <=> trans-Dec-2-enoyl-CoA + FADH2 (R04754, EC 1.3.99.-). Catalysed by acyl-CoA dehydrogenase: yafH.
14) trans-Dec-2-enoyl-CoA <=> (S)-Hydroxydecanoyl-CoA. (S)-Hydroxydecanoyl-CoA <=> trans-Dec-2-enoyl-CoA + H2O (R04744, EC 4.2.1.17). Catalysed by 3-hydroxyacyl-CoA dehydrogenase / enoyl-CoA hydratase / 3-hydroxybutyryl-CoA epimerase: fadJ; 3-hydroxyacyl-CoA dehydrogenase / enoyl-CoA hydratase / 3-hydroxybutyryl-CoA epimerase / enoyl-CoA isomerase: fadB.
15) (S)-Hydroxydecanoyl-CoA <=> 3-Oxodecanoyl-CoA. Reaction R04743. No gene is listed for this step.
16) 3-Oxodecanoyl-CoA <=> Octanoyl-CoA + Acetyl-CoA. Octanoyl-CoA + Acetyl-CoA <=> CoA + 3-Oxodecanoyl-CoA (R03778, EC 2.3.1.16). Catalysed by acetyl-CoA acyltransferase: fadI, fadA.
17) Octanoyl-CoA <=> trans-Oct-2-enoyl-CoA. Octanoyl-CoA + FAD <=> trans-Oct-2-enoyl-CoA + FADH2 (R03777, EC 1.3.99.-). Catalysed by acyl-CoA dehydrogenase: yafH.
18) trans-Oct-2-enoyl-CoA <=> (S)-3-Hydroxyoctanoyl-CoA. (S)-3-Hydroxyoctanoyl-CoA <=> trans-Oct-2-enoyl-CoA + H2O (R04746, EC 4.2.1.17). Catalysed by 3-hydroxyacyl-CoA dehydrogenase / enoyl-CoA hydratase / 3-hydroxybutyryl-CoA epimerase: fadJ; 3-hydroxyacyl-CoA dehydrogenase / enoyl-CoA hydratase / 3-hydroxybutyryl-CoA epimerase / enoyl-CoA isomerase: fadB.
19) (S)-3-Hydroxyoctanoyl-CoA <=> 3-Oxooctanoyl-CoA. (S)-3-Hydroxyoctanoyl-CoA + NAD+ <=> 3-Oxooctanoyl-CoA + NADH + H+ (R04745, EC 1.1.1.35). Catalysed by 3-hydroxyacyl-CoA dehydrogenase / enoyl-CoA hydratase / 3-hydroxybutyryl-CoA epimerase: fadJ; 3-hydroxyacyl-CoA dehydrogenase / enoyl-CoA hydratase / 3-hydroxybutyryl-CoA epimerase / enoyl-CoA isomerase: fadB.
20) 3-Oxooctanoyl-CoA <=> Hexanoyl-CoA + Acetyl-CoA. Hexanoyl-CoA + Acetyl-CoA <=> CoA + 3-Oxooctanoyl-CoA (R04747, EC 2.3.1.16). Catalysed by acetyl-CoA acyltransferase: fadI, fadA.
21) Hexanoyl-CoA <=> trans-Hex-2-enoyl-CoA. Hexanoyl-CoA + FAD <=> trans-Hex-2-enoyl-CoA + FADH2 (R04751, EC 1.3.99.-). Catalysed by acyl-CoA dehydrogenase: yafH.
22) trans-Hex-2-enoyl-CoA <=> (S)-Hydroxyhexanoyl-CoA. (S)-Hydroxyhexanoyl-CoA <=> trans-Hex-2-enoyl-CoA + H2O (R04749, EC 4.2.1.17). Catalysed by 3-hydroxyacyl-CoA dehydrogenase / enoyl-CoA hydratase / 3-hydroxybutyryl-CoA epimerase: fadJ; 3-hydroxyacyl-CoA dehydrogenase / enoyl-CoA hydratase / 3-hydroxybutyryl-CoA epimerase / enoyl-CoA isomerase: fadB.
23) (S)-Hydroxyhexanoyl-CoA <=> 3-Oxohexanoyl-CoA. (S)-Hydroxyhexanoyl-CoA + NAD+ <=> 3-Oxohexanoyl-CoA + NADH + H+ (R04748, EC 1.1.1.35). Catalysed by 3-hydroxyacyl-CoA dehydrogenase / enoyl-CoA hydratase / 3-hydroxybutyryl-CoA epimerase: fadJ; 3-hydroxyacyl-CoA dehydrogenase / enoyl-CoA hydratase / 3-hydroxybutyryl-CoA epimerase / enoyl-CoA isomerase: fadB.
24) 3-Oxohexanoyl-CoA <=> Butanoyl-CoA + Acetyl-CoA. Acetyl-CoA + Butanoyl-CoA <=> CoA + 3-Oxohexanoyl-CoA (R01177, EC 2.3.1.16, 2.3.1.9). Catalysed by acetyl-CoA C-acetyltransferase: thlA (NCTC1_03142); acetyl-CoA acyltransferase: fadI, fadA.
25) Butanoyl-CoA <=> Crotonoyl-CoA. Butanoyl-CoA + FAD <=> FADH2 + Crotonoyl-CoA (R01175, EC 1.3.99.-). Catalysed by acyl-CoA dehydrogenase: yafH.
26) Crotonoyl-CoA <=> (S)-3-Hydroxybutanoyl-CoA. (S)-3-Hydroxybutanoyl-CoA <=> Crotonoyl-CoA + H2O (R03026, EC 4.2.1.17). Catalysed by 3-hydroxyacyl-CoA dehydrogenase / enoyl-CoA hydratase / 3-hydroxybutyryl-CoA epimerase: fadJ; 3-hydroxyacyl-CoA dehydrogenase / enoyl-CoA hydratase / 3-hydroxybutyryl-CoA epimerase / enoyl-CoA isomerase: fadB.
27) (S)-3-Hydroxybutanoyl-CoA <=> Acetoacetyl-CoA. (S)-3-Hydroxybutanoyl-CoA + NAD+ <=> Acetoacetyl-CoA + NADH + H+ (R01975, EC 1.1.1.35). Catalysed by 3-hydroxyacyl-CoA dehydrogenase / enoyl-CoA hydratase / 3-hydroxybutyryl-CoA epimerase: fadJ; 3-hydroxyacyl-CoA dehydrogenase / enoyl-CoA hydratase / 3-hydroxybutyryl-CoA epimerase / enoyl-CoA isomerase: fadB.
28) Acetoacetyl-CoA <=> Acetyl-CoA. 2 Acetyl-CoA <=> CoA + Acetoacetyl-CoA (R00238, EC 2.3.1.16, 2.3.1.9). Catalysed by acetyl-CoA C-acetyltransferase: thlA; acetyl-CoA acyltransferase: fadI, fadA.

[Tetrahydrofolate biosynthesis, GTP => THF (module M00126, complete in this genome)]
1) GTP <=> Formamidopyrimidine nucleoside triphosphate. GTP + H2O <=> Formamidopyrimidine nucleoside triphosphate (R00428, EC 3.5.4.16). Catalysed by GTP cyclohydrolase IA: folE (NCTC1_02459).
2) Formamidopyrimidine nucleoside triphosphate <=> 2,5-Diaminopyrimidine nucleoside triphosphate. Formamidopyrimidine nucleoside triphosphate + H2O <=> 2,5-Diaminopyrimidine nucleoside triphosphate + Formate (R05046, EC 3.5.4.16). Catalysed by GTP cyclohydrolase IA: folE.
3) 2,5-Diaminopyrimidine nucleoside triphosphate <=> 2,5-Diamino-6-(5'-triphosphoryl-3',4'-trihydroxy-2'-oxopentyl)-amino-4-oxopyrimidine (R05048, EC 3.5.4.16). Catalysed by GTP cyclohydrolase IA: folE.
4) 2,5-Diamino-6-(5'-triphosphoryl-3',4'-trihydroxy-2'-oxopentyl)-amino-4-oxopyrimidine <=> 7,8-Dihydroneopterin 3'-triphosphate. 7,8-Dihydroneopterin 3'-triphosphate + H2O <=> 2,5-Diamino-6-(5'-triphosphoryl-3',4'-trihydroxy-2'-oxopentyl)-amino-4-oxopyrimidine (R04639, EC 3.5.4.16). Catalysed by GTP cyclohydrolase IA: folE.
5) 7,8-Dihydroneopterin 3'-triphosphate <=> Dihydroneopterin phosphate. 7,8-Dihydroneopterin 3'-triphosphate + H2O <=> Dihydroneopterin phosphate + Diphosphate (R04638, EC 3.6.1.67). Catalysed by dihydroneopterin triphosphate diphosphatase: nudB (NCTC1_02030).
6) Dihydroneopterin phosphate <=> 7,8-Dihydroneopterin. Reaction R04621. No gene is listed for this step.
Alternative to steps 5-6: 7,8-Dihydroneopterin 3'-triphosphate <=> 7,8-Dihydroneopterin. 7,8-Dihydroneopterin 3'-triphosphate + 3 H2O <=> 7,8-Dihydroneopterin + 3 Orthophosphate (R04620, EC 3.1.3.1). Catalysed by alkaline phosphatase: phoA (NCTC1_00241).
7) 7,8-Dihydroneopterin <=> 6-(Hydroxymethyl)-7,8-dihydropterin. 7,8-Dihydroneopterin <=> Glycolaldehyde + 6-(Hydroxymethyl)-7,8-dihydropterin (R03504, EC 4.1.2.25). Catalysed by 7,8-dihydroneopterin aldolase/epimerase/oxygenase: folB (NCTC1_03356).
8) 6-(Hydroxymethyl)-7,8-dihydropterin <=> 6-Hydroxymethyl-7,8-dihydropterin diphosphate. ATP + 6-(Hydroxymethyl)-7,8-dihydropterin <=> AMP + 6-Hydroxymethyl-7,8-dihydropterin diphosphate (R03503, EC 2.7.6.3). Catalysed by 2-amino-4-hydroxy-6-hydroxymethyldihydropteridine diphosphokinase: folK (NCTC1_00137).
9) From the product of step 7: 6-(Hydroxymethyl)-7,8-dihydropterin <=> Dihydropteroate. 6-(Hydroxymethyl)-7,8-dihydropterin + 4-Aminobenzoate <=> Dihydropteroate + H2O (R03066, EC 2.5.1.15). Catalysed by dihydropteroate synthase: folP (NCTC1_03492).
10) From the product of step 8: 6-Hydroxymethyl-7,8-dihydropterin diphosphate <=> Dihydropteroate. 6-Hydroxymethyl-7,8-dihydropterin diphosphate + 4-Aminobenzoate <=> Diphosphate + Dihydropteroate (R03067, EC 2.5.1.15). Catalysed by dihydropteroate synthase: folP.
11) Dihydropteroate <=> Dihydrofolate. ATP + Dihydropteroate + L-Glutamate <=> ADP + Orthophosphate + Dihydrofolate (R02237, EC 6.3.2.12, 6.3.2.17). Catalysed by dihydrofolate synthase / folylpolyglutamate synthase: folC (NCTC1_02626).
12) Dihydrofolate <=> Tetrahydrofolate. Tetrahydrofolate + NAD+ <=> Dihydrofolate + NADH + H+ (R00936, EC 1.5.1.3). Catalysed by dihydrofolate reductase: folA (NCTC1_00045); dihydromonapterin reductase / dihydrofolate reductase: folM (NCTC1_01765). Alternatively: Tetrahydrofolate + NADP+ <=> Dihydrofolate + NADPH + H+ (R00939, EC 1.5.1.3). Catalysed by dihydrofolate reductase: folA; dihydromonapterin reductase / dihydrofolate reductase: folM.

[Citrate cycle (TCA cycle, Krebs cycle) (module M00009, complete in this genome)]
1) Acetyl-CoA + Oxaloacetate <=> Citrate. Citrate + CoA <=> Acetyl-CoA + H2O + Oxaloacetate (R00351, EC 2.3.3.1). Catalysed by citrate synthase: gltA (NCTC1_00612).
2) Citrate <=> Isocitrate. Citrate <=> cis-Aconitate + H2O (R01325, EC 4.2.1.3). Catalysed by aconitate hydratase: dmdA (NCTC1_00908), acnA (NCTC1_01353); aconitate hydratase 2 / 2-methylisocitrate dehydratase: acnB (NCTC1_00118). Then: Isocitrate <=> cis-Aconitate + H2O (R01900, EC 4.2.1.3). Catalysed by aconitate hydratase: dmdA, acnA; aconitate hydratase 2 / 2-methylisocitrate dehydratase: acnB. Alternatively: Citrate <=> Isocitrate (R01324, EC 4.2.1.3). Catalysed by aconitate hydratase: dmdA, acnA; aconitate hydratase 2 / 2-methylisocitrate dehydratase: acnB.
3) Isocitrate <=> 2-Oxoglutarate. Isocitrate + NADP+ <=> Oxalosuccinate + NADPH + H+ (R01899, EC 1.1.1.42). Catalysed by isocitrate dehydrogenase: icd (NCTC1_01213). Then: Oxalosuccinate <=> 2-Oxoglutarate + CO2 (R00268, EC 1.1.1.42). Catalysed by isocitrate dehydrogenase: icd. Alternatively: Isocitrate + NADP+ <=> 2-Oxoglutarate + CO2 + NADPH + H+ (R00267, EC 1.1.1.42). Catalysed by isocitrate dehydrogenase: icd.
4) 2-Oxoglutarate + Enzyme N6-(lipoyl)lysine => [Dihydrolipoyllysine-residue succinyltransferase] S-succinyldihydrolipoyllysine. 2-Oxoglutarate + Thiamin diphosphate <=> 3-Carboxy-1-hydroxypropyl-ThPP + CO2 (R00621, EC 1.2.4.2). Catalysed by 2-oxoglutarate dehydrogenase E1 component: sucA (NCTC1_00606). Then: 3-Carboxy-1-hydroxypropyl-ThPP + Enzyme N6-(lipoyl)lysine <=> [Dihydrolipoyllysine-residue succinyltransferase] S-succinyldihydrolipoyllysine + Thiamin diphosphate (R03316, EC 1.2.4.2). Catalysed by 2-oxoglutarate dehydrogenase E1 component: sucA. Alternatively: 2-Oxoglutarate + Enzyme N6-(lipoyl)lysine <=> [Dihydrolipoyllysine-residue succinyltransferase] S-succinyldihydrolipoyllysine + CO2 (R01700, EC 1.2.4.2). Catalysed by 2-oxoglutarate dehydrogenase E1 component: sucA.
5) [Dihydrolipoyllysine-residue succinyltransferase] S-succinyldihydrolipoyllysine => Succinyl-CoA + Enzyme N6-(dihydrolipoyl)lysine. Succinyl-CoA + Enzyme N6-(dihydrolipoyl)lysine <=> CoA + [Dihydrolipoyllysine-residue succinyltransferase] S-succinyldihydrolipoyllysine (R02570, EC 2.3.1.61). Catalysed by 2-oxoglutarate dehydrogenase E2 component (dihydrolipoamide succinyltransferase): sucB (NCTC1_00605).
6) Enzyme N6-(dihydrolipoyl)lysine <=> Enzyme N6-(lipoyl)lysine. Enzyme N6-(dihydrolipoyl)lysine + NAD+ <=> Enzyme N6-(lipoyl)lysine + NADH + H+ (R07618, EC 1.8.1.4). Catalysed by dihydrolipoyl dehydrogenase: lpd (NCTC1_00114).
7) Succinyl-CoA <=> Succinate. ATP + Succinate + CoA <=> ADP + Orthophosphate + Succinyl-CoA (R00405, EC 6.2.1.5). Catalysed by succinyl-CoA synthetase alpha subunit: sucD (NCTC1_00603); succinyl-CoA synthetase beta subunit: sucC (NCTC1_00604).
8) Succinate <=> Fumarate. Quinone + Succinate <=> Hydroquinone + Fumarate (R02164, EC 1.3.5.1). Catalysed by succinate dehydrogenase flavoprotein subunit: sdhA (NCTC1_00608); succinate dehydrogenase iron-sulfur subunit: sdhB (NCTC1_00607); succinate dehydrogenase cytochrome b subunit: sdhC (NCTC1_00610); succinate dehydrogenase membrane anchor subunit: sdhD (NCTC1_00609); succinate dehydrogenase flavoprotein subunit: frdA (NCTC1_04681); succinate dehydrogenase iron-sulfur subunit: frdB (NCTC1_04680); succinate dehydrogenase subunit C: frdC (NCTC1_04679); succinate dehydrogenase subunit D: frdD (NCTC1_04678).
9) Fumarate <=> (S)-Malate. (S)-Malate <=> Fumarate + H2O (R01082, EC 4.2.1.2). Catalysed by fumarate hydratase D: NCTC1_01848; fumarate hydratase, class I: fumA (NCTC1_01772), fumB (NCTC1_04458); fumarate hydratase, class II: fumC (NCTC1_01771); fumarate hydratase E: yggD (NCTC1_03212).
10) (S)-Malate <=> Oxaloacetate. (S)-Malate + NAD+ <=> Oxaloacetate + NADH + H+ (R00342, EC 1.1.1.37). Catalysed by malate dehydrogenase: mdh (NCTC1_03552). Alternatively: (S)-Malate + Quinone <=> Oxaloacetate + Hydroquinone (R00361, EC 1.1.5.4). Catalysed by malate dehydrogenase (quinone): mqo_1 (NCTC1_02520).

[De novo purine biosynthesis, PRPP + glutamine => IMP (module M00048, complete in this genome)]
1) 5-Phospho-alpha-D-ribose 1-diphosphate + L-Glutamine <=> 5-Phosphoribosylamine. 5-Phosphoribosylamine + Diphosphate + L-Glutamate <=> L-Glutamine + 5-Phospho-alpha-D-ribose 1-diphosphate + H2O (R01072, EC 2.4.2.14). Catalysed by amidophosphoribosyltransferase: purF (NCTC1_02623).
2) 5-Phosphoribosylamine <=> 5'-Phosphoribosylglycinamide. ATP + 5-Phosphoribosylamine + Glycine <=> ADP + Orthophosphate + 5'-Phosphoribosylglycinamide (R04144, EC 6.3.4.13). Catalysed by phosphoribosylamine---glycine ligase: purD (NCTC1_04425).
3) 5'-Phosphoribosylglycinamide <=> 5'-Phosphoribosyl-N-formylglycinamide. 10-Formyltetrahydrofolate + 5'-Phosphoribosylglycinamide <=> Tetrahydrofolate + 5'-Phosphoribosyl-N-formylglycinamide (R04325, EC 2.1.2.2). Catalysed by phosphoribosylglycinamide formyltransferase 1: purN (NCTC1_02797). Alternatively: Formate + ATP + 5'-Phosphoribosylglycinamide <=> ADP + Orthophosphate + 5'-Phosphoribosyl-N-formylglycinamide (R06974, EC 6.3.1.21). Catalysed by phosphoribosylglycinamide formyltransferase 2: purT (NCTC1_02013).
4) 5'-Phosphoribosyl-N-formylglycinamide <=> 2-(Formamido)-N1-(5'-phosphoribosyl)acetamidine. ATP + 5'-Phosphoribosyl-N-formylglycinamide + L-Glutamine + H2O <=> ADP + Orthophosphate + 2-(Formamido)-N1-(5'-phosphoribosyl)acetamidine + L-Glutamate (R04463, EC 6.3.5.3). Catalysed by phosphoribosylformylglycinamidine synthase: purL (NCTC1_02865).
5) 2-(Formamido)-N1-(5'-phosphoribosyl)acetamidine <=> Aminoimidazole ribotide. ATP + 2-(Formamido)-N1-(5'-phosphoribosyl)acetamidine <=> ADP + Orthophosphate + Aminoimidazole ribotide (R04208, EC 6.3.3.1). Catalysed by phosphoribosylformylglycinamidine cyclo-ligase: purM (NCTC1_02796).
6) Aminoimidazole ribotide <=> 5-Carboxyamino-1-(5-phospho-D-ribosyl)imidazole. ATP + Aminoimidazole ribotide + HCO3- <=> ADP + Orthophosphate + 5-Carboxyamino-1-(5-phospho-D-ribosyl)imidazole (R07404, EC 6.3.4.18). Catalysed by 5-(carboxyamino)imidazole ribonucleotide synthase: purK (NCTC1_00467).
7) 5-Carboxyamino-1-(5-phospho-D-ribosyl)imidazole <=> 1-(5-Phospho-D-ribosyl)-5-amino-4-imidazolecarboxylate (R07405, EC 5.4.99.18). Catalysed by 5-(carboxyamino)imidazole ribonucleotide mutase: purE (NCTC1_00468).
